382_genome (pavan-kumar-s/community_modelling): L-cysteine biosynthesis VII (from S-sulfo-L-cysteine)
Organism: an organism or community that the file does not name
4 reactions and 1 gene.

1. acetyl-CoA:L-serine O-acetyltransferase (rxn00423_c0), EC 2.3.1.30
   Acetyl-CoA + L-Serine -> CoA + O-Acetyl-L-serine  (cytosol)
   Genes: NODE_1_2330134_2329316

2. Glutathione:protein-disulfide oxidoreductase (rxn06256_c0), EC 1.8.4.2
   2 GSH + Insulin <-> Oxidized glutathione + Insulin dithiol  (cytosol)

3. Glutathione:protein-disulfide oxidoreductase (rxn06527_c0), EC 1.8.4.2
   Oxidized glutathione + Protein dithiol <-> 2 GSH + Protein disulfide  (cytosol)

4. glutaredoxin reductase (rxn08670_c0), EC 1.8.4.2
   2 GSH + glutaredoxin (oxidized) <-> Oxidized glutathione + glutaredoxin (reduced)  (cytosol)